One subsystem of AGORA2 Enterococcus faecalis R712, a genome-scale metabolic model of Enterococcus faecalis R712, version 2.01: 6 reactions and 8 genes.

1. 4-Hydroxy-L-threonine synthase, EC 4.2.3.1
   H2O + O-Phospho-4-hydroxy-L-threonine → 4-Hydroxy-L-threonine + phosphate  (cytosol)
   Genes: WP_002368976.1 or HMPREF9377_RS10695

2. 4-Hydroxy-L-threonine decarboxylase
   4-Hydroxy-L-threonine + H+ ⇌ 3-Aminopropane-1,2-diol + CO2  (cytosol)
   Genes: WP_002368266.1

3. Erythronate 4-phosphate (4per) dehydrogenase, EC 1.1.1.290
   4-Phospho-D-erythronate + NAD+ ⇌ H+ + NADH + 2-Oxo-3-hydroxy-4-phosphobutanoate  (cytosol)
   Genes: 699186.3.2596_4.peg

4. Pyridoxamine Kinase, EC 2.7.1.35
   ATP + Pyridoxamine → ADP + H+ + Pyridoxamine 5-phosphate  (cytosol)
   Genes: WP_002389976.1 or HMPREF9377_RS10700

5. Pyridoxal Kinase, EC 2.7.1.35
   ATP + Pyridoxal → ADP + H+ + Pyridoxal 5-phosphate  (cytosol)
   Genes: 699186.3.2236_12.peg or 699186.3.558_12.peg

6. Pyridoxine Kinase, EC 2.7.1.35
   ATP + Pyridoxine → ADP + H+ + Pyridoxine 5-phosphate  (cytosol)
   Genes: WP_002389976.1 or HMPREF9377_RS10700

Subsystem: Vitamin B6 metabolism